Exchange and demand reactions in an organism or community that the file does not name
Subsystem of test_model (jplfaria/play), a genome-scale metabolic model of an organism or community that the file does not name. It holds 57 reactions.

Boundary reactions, extracellular space, both ways: Citrate; L-Lysine; Salicin; S-Adenosyl-L-methionine; L-Phenylalanine; TRHL; Heme; D-Mannose; BIOT; Mg; D-Glucose; L-Arginine; Phosphate; L-Cysteine; Cbl; GLUM; H+; Niacin; K+; L-Aspartate; L-Valine; L-Proline; L-Serine; L-Lactate; L-Leucine; L-Tyrosine; Sorbitol; L-Alanine; Dulcose; CO2; Sucrose; PAN; L-Glutamine; Spermidine; fe3; Maltose; Glycine; L-Threonine; Thiamin; O2; Pyridoxal; L-Methionine; Putrescine; Riboflavin; Folate; N-Acetyl-D-glucosamine; L-Asparagine; Ferrichrome; L-Glutamate; H2O; Ursin; D-Mannitol; L-Tryptophan; D-Fructose; L-Histidine; L-Isoleucine.

Boundary reactions, cytosol, leaves the system: Biomass.